One subsystem of Gut microbiome atlas model msp_1382, a genome-scale metabolic model of Clostridiales bacterium CIM:MAG 1534 (metagenomic species pangenome msp_1382): 3 reactions.
The model file names no subsystems; reactions are grouped by the subsystem or pathway that their identifiers have in BiGG, VMH, KEGG or MetaCyc, so a group may be only a fragment of its pathway.

- D-mannose-6-phosphate <-> D-Mannose1-phosphate in the cytosol. D-Mannose 6-phosphate 1,6-phosphomutase (EC 5.4.2.8), no gene assigned.
- GTP + D-Mannose1-phosphate <-> PPi + GDP-mannose in the cytosol. GTP:alpha-D-mannose-1-phosphate guanylyltransferase (EC 2.7.7.13), no gene assigned.
- D-fructose-1-phosphate -> Glycerone-phosphate + D-Glyceraldehyde in the cytosol. D-Fructose 1-phosphate D-glyceraldehyde-3-phosphate-lyase (EC 4.1.2.13), no gene assigned.

Subsystem: Fructose and mannose metabolism